AGORA2 Klebsiella pneumoniae subsp pneumoniae KPNIH1: Flavonoid, isoflavonoid, and polyphenol metabolism
Organism: Klebsiella pneumoniae subsp pneumoniae KPNIH1
24 reactions and 24 genes.
Reactions are grouped by the subsystem they have in other AGORA2 strains.

- Protein N6,N6-dimethyl-L-lysine + S-Adenosyl-L-methionine <-> Protein N6,N6,N6-trimethyl-L-lysine + S-Adenosyl-L-homocysteine in the cytoplasm. S-Adenosyl-L-methionine:cytochrome-c-L-lysine N6-methyltransferase, encoded by KPNIH1_RS18695.
- S-Adenosyl-L-methionine + Calmodulin L-lysine <-> S-Adenosyl-L-homocysteine + Calmodulin N6-methyl-L-lysine + H+ in the cytoplasm. S-Adenosyl-L-methionine:calmodulin-L-lysine N6-methyltransferase, encoded by KPNIH1_RS18695.
- 16-Methoxy-2,3-dihydro-3-hydroxytabersonine + S-Adenosyl-L-methionine <-> S-Adenosyl-L-homocysteine + Deacetoxyvindoline + H+ in the cytoplasm. S-adenosyl-L-methionine:16-methoxy-2,3-dihydro-3-hydroxytabersonine N-methyltransferase, encoded by WP_002888841.1 or KPNIH1_RS04580.
- S-Adenosyl-L-methionine + Apigenin <-> Acacetin + S-Adenosyl-L-homocysteine + H+ in the cytoplasm. S-Adenosyl-L-methionine:5,7,4-trihydroxyflavone 4-O-methyltransferase, encoded by KPNIH1_RS15190 or WP_002907788.1.
- 2,7-Dihydroxy-4-methoxyisoflavanone <-> Formononetin + H2O in the cytoplasm. 2,7-dihydroxy-4-methoxyisoflavanone hydro-lyase, encoded by WP_002894164.1.
- Caffeoyl-CoA + Pelargonidin 3,5-di-beta-D-glucoside <-> CoA + H+ + Pelargonidin 3-glucoside 5-caffeoylglucoside in the cytoplasm. hydroxycinnamoyl-CoA:anthocyanidin 3,5-diglucoside 5-O-glucoside-6-O-hydroxycinnamoyltransferase, encoded by KPNIH1_RS27195.
- Caffeoyl-CoA + Delphinidin 3,5-diglucoside <-> CoA + Delphinidin 3-glucoside 5-caffoyl-glucoside + H+ in the cytoplasm. hydroxycinnamoyl-CoA:anthocyanidin 3,5-diglucoside 5-O-glucoside-6-O-hydroxycinnamoyltransferase, encoded by KPNIH1_RS27195.
- 4-coumaroyl-CoA(4-) + Pelargonidin 3,5-di-beta-D-glucoside <-> Pelargonidin 3-O-beta-D-glucoside 5-O-(6-coumaroyl-beta-D-glucoside) + CoA in the cytoplasm. hydroxycinnamoyl-CoA:anthocyanidin 3,5-diglucoside 5-O-glucoside-6-O-hydroxycinnamoyltransferase, encoded by KPNIH1_RS27195.
- 4-coumaroyl-CoA(4-) + Delphinidin 3,5-diglucoside <-> Delphinidin 3-O-beta-D-glucoside 5-O-(6-coumaroyl-beta-D-glucoside) + CoA in the cytoplasm. hydroxycinnamoyl-CoA:anthocyanidin 3,5-diglucoside 5-O-glucoside-6-O-hydroxycinnamoyltransferase, encoded by KPNIH1_RS27195.
- Caffeoyl-CoA + Cyanin <-> Cyanidin 3-glucoside 5-caffeoylglucoside + CoA + H+ in the cytoplasm. hydroxycinnamoyl-CoA:anthocyanidin 3,5-diglucoside 5-O-glucoside-6-O-hydroxycinnamoyltransferase, encoded by KPNIH1_RS27195.
- 4-coumaroyl-CoA(4-) + Cyanin <-> Cyanidin 3-O-beta-D-glucoside 5-O-(6-coumaroyl-beta-D-glucoside) + CoA in the cytoplasm. hydroxycinnamoyl-CoA:anthocyanidin 3,5-diglucoside 5-O-glucoside-6-O-hydroxycinnamoyltransferase, encoded by KPNIH1_RS27195.
- 2-Hydroxy-2,3-dihydrogenistein <-> Genistein + H2O in the cytoplasm. 2-hydroxy-2,3-dihydrogenistein hydro-lyase (genistein-forming), encoded by WP_002894164.1.
- anthranilate + Malonyl-CoA <-> CoA + N-Malonylanthranilate in the cytoplasm. Malonyl-CoA:anthranilate N-malonyltransferase, encoded by WP_002889295.1 or KPNIH1_RS04790.
- 4-Methylcatechol + O2 <-> 3-Methyl-cis,cis-muconate + 2 H+ in the cytoplasm. 4-Methylcatechol:oxygen 1,2-oxidoreductase(decyclizing), encoded by KPNIH1_RS14530 or WP_002906469.1.
- NAD+ + (R)-Mandelate <-> Benzoylformate + H+ + NADH in the cytoplasm. (R)-mandelate:NAD+ 2-oxidoreductase, encoded by WP_002913227.1 or WP_002920570.1 or KPNIH1_RS13970 or WP_002905425.1 or KPNIH1_RS25450.
- O2 + Quercetin <-> 2-Protocatechoylphloroglucinolcarboxylate + carbon monoxide in the cytoplasm. quercetin:oxygen 2,3-oxidoreductase (decyclizing), encoded by WP_002898931.1 or WP_002920779.1.
- H2O + NAD+ + (R)-(+)-Citronellal <-> Citronellate + 2 H+ + NADH in the cytoplasm. (R)-(+)-Citronellal:NAD+ Oxidoreductase, encoded by KPNIH1_RS25450 or WP_002913227.1 or WP_002920570.1 or KPNIH1_RS13970 or WP_002905425.1.
- H2O + NAD+ + (S)-3,7-Dimethyloct-6-enal <-> Citronellate + 2 H+ + NADH in the cytoplasm. (S)-(-)-Citronellal:NAD+ Oxidoreductase, encoded by WP_002920570.1 or KPNIH1_RS13970 or WP_002913227.1 or WP_002905425.1 or KPNIH1_RS25450.
- trans-Cinnamate + UDPglucose <-> trans-Cinnamoyl beta-D-glucoside + UDP in the cytoplasm. UDPglucose:trans-cinnamate beta-D-glucosyltransferase, encoded by WP_002883321.1.
- 2,7,4-Trihydroxyisoflavanone <-> Daidzein + H2O in the cytoplasm. 2,7,4-trihydroxyisoflavanone hydro-lyase (daidzein-forming), encoded by WP_002894164.1.
- NADP+ + Thiomorpholine 3-carboxylate <-> 3,4-Dehydrothiomorpholine-3-carboxylate + H+ + NADPH in the cytoplasm. thiomorpholine-3-carboxylate:NADP+ 5,6-oxidoreductase, encoded by WP_002898812.1 or KPNIH1_RS09605.
- NAD+ + Thiomorpholine 3-carboxylate <-> 3,4-Dehydrothiomorpholine-3-carboxylate + H+ + NADH in the cytoplasm. thiomorpholine-3-carboxylate:NAD+ 5,6-oxidoreductase, encoded by WP_002898812.1 or KPNIH1_RS09605.
- Violaxanthin <-> Neoxanthin in the cytoplasm. violaxanthin-neoxanthin isomerase (epoxide-opening), encoded by KPNIH1_RS14060 or KPNIH1_RS08300 or KPNIH1_RS03770.
- 9-cis-Neoxanthin <-> 9-cis-Violaxanthin in the cytoplasm. violaxanthin-neoxanthin isomerase (epoxide-opening), encoded by KPNIH1_RS03770 or KPNIH1_RS14060 or KPNIH1_RS08300.